Butanoate metabolism in Streptococcus agalactiae STIR CD 26
Subsystem of AGORA2 Streptococcus agalactiae STIR CD 26, a genome-scale metabolic model of Streptococcus agalactiae STIR CD 26, version 2.01. It holds 5 reactions and 10 genes.

1. acetolactate decarboxylase (ACLDC), EC 4.1.1.5
   (S)-2-Acetolactate + proton -> (R)-Acetoin + Carbon dioxide  (cytosol)
   Genes: SAG0130_RS110735 or WP_000005475.1

2. acetoin dehydrogenase complex (ACTNDH), EC 2.3.1.190
   (R)-Acetoin + Coenzyme A + Nicotinamide adenine dinucleotide <-> Acetaldehyde + Acetyl-CoA + proton + Nicotinamide adenine dinucleotide - reduced  (cytosol)
   Genes: SAG0130_RS112490 and SAG0130_RS112495 and SAG0130_RS112480 and SAG0130_RS112485

3. R R butanediol dehydrogenase (BTDD_RR), EC 1.1.1.4
   R R 2 3 Butanediol + Nicotinamide adenine dinucleotide <-> (R)-Acetoin + proton + Nicotinamide adenine dinucleotide - reduced  (cytosol)
   Genes: SAG0130_RS120440

4. acetoacetyl-CoA reductase reversible (PHPB2i)
   Acetoacetyl-CoA + proton + Nicotinamide adenine dinucleotide phosphate - reduced -> (S)-3-hydroxybutanoyl-CoA(4-) + Nicotinamide adenine dinucleotide phosphate  (cytosol)
   Genes: (WP_000153116.1 or SAG0130_RS114535) or (WP_000153116.1 or SAG0130_RS114535)

5. succinate-semialdehyde dehydrogenase (NAD), reversible (SSALxr), EC 1.2.1.16, 1.2.1.24
   Water + Nicotinamide adenine dinucleotide + Succinic semialdehyde <-> 2 proton + Nicotinamide adenine dinucleotide - reduced + Succinate  (cytosol)
   Genes: SAG0130_RS120040

Genes: SAG0130_RS110735, WP_000005475.1, SAG0130_RS112490, SAG0130_RS112495, SAG0130_RS112480, SAG0130_RS112485, SAG0130_RS120440, WP_000153116.1, SAG0130_RS114535, SAG0130_RS120040